MegaModel for ASV00144 from 3 GCFs (ModelSEED/ProjectNotebooks): Pyruvate metabolism
Organism: an organism or community that the file does not name
10 reactions and 15 genes.
The model file names no subsystems; reactions are grouped by the subsystem or pathway that their identifiers have in BiGG, VMH, KEGG or MetaCyc, so a group may be only a fragment of its pathway.

reaction | equation | compartment | EC | gene rule | PMID
ACKr: acetate kinase | Acetate + ATP ⇌ Acetyl phosphate + ADP | cytosol | 2.7.2.1 | WP_004698711.1 or HMPREF9323_RS09515 | -
PTAr: phosphotransacetylase | Acetyl-CoA + phosphate ⇌ Acetyl phosphate + CoA | cytosol | 2.3.1.8 | HMPREF9323_RS06905 or WP_071815126.1 | -
ACS: Acetyl Coenzyme A Synthetase | Acetate + ATP + CoA → Acetyl-CoA + AMP + Diphosphate | cytosol | 6.2.1.1 | - | -
ACCOACL: Acetyl-CoA:carbon-dioxide ligase (ADP-forming) | Carboxybiotin-carboxyl-carrier protein + Acetyl-CoA → Holocarboxylase (biotin covalent bound to Lys residue of apoC) + Malonyl-CoA | cytosol | 6.4.1.2 | HMPREF9323_RS09455 and HMPREF9323_RS09455 | -
POR4: Pyruvate-flavodoxin oxidoreductase (EC 1.2.7.-) | Acetyl-CoA + CO2 + Reduced ferredoxin ⇌ CoA + Oxidized ferredoxin + H+ + Pyruvate | cytosol | 1.2.7.1 | HMPREF9323_RS00205 | -
LDH_D: D-Lactate Dehydrogenase | D-lactate + NAD+ ⇌ H+ + NADH + Pyruvate | cytosol | 1.1.1.28 | - | -
PFL: pyruvate formate lyase | CoA + Pyruvate → Acetyl-CoA + Formate | cytosol | 2.3.1.54 | HMPREF9323_RS04400 or HMPREF9323_RS04405 or HMPREF9323_RS04410 | -
ALCD2x: alcohol dehydrogenase (ethanol) | Ethanol + NAD+ ⇌ Acetaldehyde + H+ + NADH | cytosol | 1.1.1.1, 1.1.1.71 | WP_004698250.1 or HMPREF9323_RS07315 or HMPREF9323_RS07315 or WP_004698250.1 | -
L_LACD: L-Lactate dehydrogenase, irreversible | 2 Ferricytochrome c + L-lactate → 2 Ferrocytochrome C + 2 H+ + Pyruvate | cytosol | - | HMPREF9323_RS08770 or WP_004698490.1 | -
OAADC: Oxaloacetate Decarboxylase | H+ + Oxaloacetate → CO2 + Pyruvate | cytosol | 1.1.1.38, 1.1.1.40, 4.1.1.-, 4.1.1.3 | HMPREF9323_RS09465 or HMPREF9323_RS09470 | -

Genes: HMPREF9323_RS09455, WP_004698711.1, HMPREF9323_RS09515, WP_004698250.1, HMPREF9323_RS07315, HMPREF9323_RS08770, WP_004698490.1, HMPREF9323_RS09465, HMPREF9323_RS09470, HMPREF9323_RS04400, HMPREF9323_RS04405, HMPREF9323_RS04410, HMPREF9323_RS00205, HMPREF9323_RS06905, WP_071815126.1